One subsystem of 1496.5705.PATRIC.KEGGprot.bhi (csbl/cdifficile_diet_interactions), a genome-scale metabolic model of an organism or community that the file does not name: 9 reactions and 20 genes.
The model file names no subsystems; reactions are grouped by the subsystem or pathway that their identifiers have in BiGG, VMH, KEGG or MetaCyc, so a group may be only a fragment of its pathway.
The model names genes by KEGG entries, such as tos:Theos_1375. These are probably homologs, not this organism's own genes.

reaction | equation | compartment | EC | gene rule | PMID
Nad+ Oxidoreductase | Formate + NAD => CO2 + NADH | cytosol | 1.17.1.9, 1.2.1.2 | tos:Theos_1375 or laqu:R2C4_16760 or soh:D1869_01445 or pab:PAB2442 or colw:A3Q33_18170 | -
Phosphoglycolate Phosphatase, Glyoxysomal | 2-Phosphoglycolate + H2O => Glycolate + Phosphate | cytosol | 3.1.3.18 | cdc:CD196_3397 or cdc:CD196_2412 | -
(S)-2-Hydroxy-Acid Oxidase | O2 + Glycolate => H2O2 + Glyoxalate | cytosol | 1.1.3.15 | cdf:CD630_11730 or bts:Btus_1991 or drt:Dret_2012 | -
2-Keto-4-Hydroxyglutaric Aldolase | 4-Hydroxy-2-oxoglutarate <=> Pyruvate + Glyoxalate | cytosol | 4.1.3.16, 4.1.3.42 | cdc:CD196_3441 | -
(2S)-ethylmalonyl-CoA epimerase | Ethylmalonyl-CoA <=> (2R)-ethylmalonyl-CoA | cytosol | 5.1.99.1 | panc:E2636_18795 | -
CAT | 2 H2O2 => 2 H2O + O2 | cytosol | 1.11.1.21, 1.11.1.6 | rsa:RSal33209_0845 | -
(R)-Glycerate:NADP+ oxidoreductase | NADP + Glycerate <=> NADPH + H+ + Tartronate semialdehyde | cytosol | 1.1.1.60 | cdc:CD196_2655 | -
2-Hydroxy-3-Oxopropionate Reductase | NAD + Glycerate <=> NADH + H+ + Tartronate semialdehyde | cytosol | 1.1.1.60 | cdc:CD196_2655 | -
Aminomethyltransferase | NAD + Glycine + Tetrahydrofolate <=> NADH + CO2 + NH3 + 5-10-Methylenetetrahydrofolate | cytosol | 1.4.4.2, 1.8.1.4, 2.1.2.10 | cdc:CD196_1581 or cdf:CD630_07290 or dsl:Dacsa_3563 or cdc:CD196_0669 or cdf:CD630_16570 or cdc:CD196_0040 | -

Subsystem: Glyoxylate and dicarboxylate metabolism